AGORA2 Enterococcus faecalis TX0043, a genome-scale metabolic model of Enterococcus faecalis TX0043: subsystems with one or two reactions

Cyanoamino acid metabolism
- L-3-Cyanoalanine + 2 H+ ⇌ 3-Aminopropiononitrile + CO2 in the cytosol. 3-cyano-L-alanine carboxy-lyase (3-aminopropiononitrile-forming), encoded by WP_002355939.1.
- (Z)-Phenylacetaldehyde oxime ⇌ Benzyl cyanide + H2O in the cytosol. (Z)-phenylacetaldehyde-oxime hydro-lyase, encoded by HMPREF9503_RS13795 or WP_002355728.1.

Carbon fixation pathways in prokaryotes
- 3-hydroxypropanoyl-CoA(4-) ⇌ H2O + acryloyl-CoA(4-) in the cytosol. 3-Hydroxypropionyl-CoA hydro-lyase, encoded by WP_002357164.1.

Aminobenzoate degradation
- 4-nitrophenyl phosphate(2-) + H2O → H+ + phosphate + 4-Hydroxynitrobenzene, p-Nitrophenol in the cytosol. 4-Nitrophenyl phosphate phosphohydrolase (EC 3.1.3.1, 3.1.3.2, 3.1.3.41), encoded by WP_002357548.1 or WP_002361096.1 or WP_002381952.1 or HMPREF9503_RS08380 or WP_002381784.1.
- Benzaldehyde cyanohydrin ⇌ Benzaldehyde + hydrogen cyanide in the cytosol. Mandelonitrile benzaldehyde-lyase, encoded by WP_002331202.1.

Methane metabolism
- D-arabino-6-Phospho-hex-3-ulose ⇌ D-Fructose 6-phosphate in the cytosol. 6-phospho-3-hexuloisomerase (EC 5.3.1.27), encoded by HMPREF9503_RS06370 or WP_002364888.1.

Tropane, piperidine and pyridine alkaloid biosynthesis
- Acetyl-CoA + Pseudotropine ⇌ Acetylpseudotropine + CoA in the cytosol. acetyl-CoA:pseudotropine O-acetyltransferase, encoded by HMPREF9503_RS10120.
- Acyl coenzyme A + Pseudotropine ⇌ CoA + H+ + O-Acylpseudotropine in the cytosol. acyl-CoA:pseudotropine O-acyltransferase, encoded by HMPREF9503_RS10120.

Atrazine degradation
- Biuret + H2O ⇌ Allophanate + Ammonium in the cytosol. biuret amidohydrolase, encoded by HMPREF9503_RS16500 or HMPREF9503_RS16260 or WP_002381104.1 or WP_002389420.1.
- Biuret + H2O + H+ ⇌ CO2 + Ammonium + Urea in the cytosol. Biuret amidohydrolase, encoded by HMPREF9503_RS16260 or HMPREF9503_RS16500 or WP_002381104.1 or WP_002389420.1.

C5-branched dibasic acid metabolism
- (3S)-Citryl-CoA ⇌ Acetyl-CoA + H+ + Oxaloacetate in the cytosol. (3S)-citryl-CoA oxaloacetate-lyase (acetyl-CoA-forming), encoded by WP_002381167.1.
- 2-Oxobutanoate + CO2 ⇌ H+ + Methyloxaloacetate in the cytosol. methyloxaloacetate carboxy-lyase (2-oxobutanoate-forming), encoded by WP_002355778.1 or HMPREF9503_RS14040.

Caffeine metabolism
- trans-caffeate + H+ ⇌ 3,4-Dihydroxystyrene + CO2 in the cytosol. Caffeate carboxy-lyase, encoded by WP_002355939.1.

Toluene degradation
- 4-Methylmuconolactone ⇌ 3-Methylmuconolactone in the cytosol. 4-Carboxymethyl-4-methylbut-2-en-1,4-olide methylmutase, encoded by WP_002378405.1.

Nicotine degradation
- 2,3-Dimethylmalate ⇌ Propionate + Pyruvate in the cytosol. 2,3-Dimethylmalate pyruvate-lyase, encoded by WP_002355319.1.

Vitamin C metabolism
- (4R,5S)-4,5,6-trihydroxy-2,3-dioxohexanoate + H2O → CO2 + L-lyxonate in the cytosol. 2, 3-Dioxo-L-Gulonate Decarboxylase (L-Lyxonate-Forming) (EC 4.1.1.-), encoded by WP_002355939.1.
- (4R,5S)-4,5,6-trihydroxy-2,3-dioxohexanoate + H2O → CO2 + L-xylonate in the cytosol. 2, 3-Dioxo-L-Gulonate Decarboxylase (L-Xylonate-Forming) (EC 4.1.1.-), encoded by WP_002355939.1.

Heparan sulfate degradation
- H2O + Lactulose → D-Fructose + D-Galactose in the cytosol. B-galactosidase (Lactulose), encoded by 749500.3.2475_15.peg.

Bile acid metabolism
- Glycodeoxycholic Acid + H2O → deoxycholic acid + Glycine + H+ in the extracellular space. Glycodeoxycholate hydrolysis by bile salt hydrolase (EC 3.5.1.24), encoded by WP_002356249.1 or WP_002381487.1 or WP_002385959.1 or WP_002366997.1 or WP_002357562.1.
- H2O + Taurodeoxycholic acid → deoxycholic acid + Taurine in the extracellular space. Taurodeoxycholate hydrolysis by bile salt hydrolase (EC 3.5.1.24), encoded by WP_002385959.1 or WP_002357562.1 or WP_002366997.1 or WP_002356249.1 or WP_002381487.1.

Geraniol degradation
- Geranyl diphosphate + H2O ⇌ (3R)-Linalool + Diphosphate in the cytosol. geranyl-diphosphate diphosphate-lyase [(3R)-linalool-forming], encoded by WP_002355823.1 or HMPREF9503_RS14220.
- H2O + NAD+ + trans-Citral ⇌ Geranic acid + 2 H+ + NADH in the cytosol. geranial:NAD+ oxidoreductase, encoded by HMPREF9503_RS03635 or WP_002381968.1.

tRNA Charging
- L-Glutamyl-tRNA(Glu) + H+ + NADPH → L-Glutamate 1-semialdehyde + NADP+ + tRNA (Glu) in the cytosol. glutamyl-tRNA reductase (EC 1.2.1.70), no gene assigned.
- ATP + L-glutamate + tRNA (Glu) → AMP + L-Glutamyl-tRNA(Glu) + Diphosphate in the cytosol. Glutamyl-tRNA synthetase (EC 6.1.1.17), encoded by HMPREF9503_RS14590.

Tetrahydrobiopterin metabolism
- GTP + H2O → 7,8-dihydroneopterin 3-triphosphate(4-) + Formate + H+ in the cytosol. GTP Cyclohydrolase I (EC 3.5.4.16), encoded by 749500.3.2721_1.peg.

Xylene degradation
- 2-Hydroxy-3-carboxy-6-oxo-7-methylocta-2,4-dienoate + H+ ⇌ 2-Hydroxy-6-oxo-7-methylocta-2,4-dienoate + CO2 in the cytosol. 2-Hydroxy-3-carboxy-6-oxo-7-methylocta-2,4-dienoate carboxy-lyase, encoded by WP_002355939.1.

Glycosphingolipid metabolism
- gibberellin A1(1-) + H2O → GA2 + D-Galactose in the cytosol. Beta-Galactosidase (EC 3.2.1.23), encoded by WP_033591507.1 or WP_002357247.1 or HMPREF9503_RS09450.

Biosynthesis of siderophore group nonribosomal peptides
- H2O + Isochorismate → 2,3-Dihydro-2,3-dihydroxybenzoate + Pyruvate in the cytosol. isochorismatase (EC 3.3.2.1), encoded by WP_002381050.1 or HMPREF9503_RS16370 or WP_002355386.1 or HMPREF9503_RS07145.

Lipopolysaccharide biosynthesis
- CTP + 3-Deoxy-D-manno-2-octulosonate → CMP-3-deoxy-D-manno-octulosonate + Diphosphate in the cytosol. 3-deoxy-manno-octulosonate cytidylyltransferase (EC 2.7.7.38), encoded by HMPREF9503_RS12540 or WP_002359680.1.
- dTDP-4-dehydro-6-deoxy-L-mannose(2-) + H+ + NADPH ⇌ dTDP-L-rhamnose + NADP+ in the cytosol. dTDP-4-dehydrorhamnose reductase, reversible (EC 1.1.1.133), encoded by HMPREF9503_RS04265 or HMPREF9503_RS04265.

Histone phosphorylation
- Protein serine ⇌ [Protein]-D-serine in the cytosol. [Protein]-L-serine epimerase, encoded by HMPREF9503_RS07435 or WP_002388806.1.
- ATP + Protein histidine → ADP + H+ + Protein N-pros-phosphohistidine in the cytosol. ATP:protein-L-histidine N(pi)-phosphotransferase, encoded by HMPREF9503_RS04975 or WP_002362052.1.

Limonene and pinene degradation
- cis-2-Methyl-5-isopropylhexa-2,5-dienal + H2O + NAD+ ⇌ cis-2-Methyl-5-isopropylhexa-2,5-dienoic acid + 2 H+ + NADH in the cytosol. cis-2-Methyl-5-isopropylhexa-2,5-dienal dehydrogenase, encoded by HMPREF9503_RS03635 or WP_002381968.1.
- H2O + NAD+ + trans-2-Methyl-5-isopropylhexa-2,5-dienal ⇌ 2 H+ + NADH + trans-2-Methyl-5-isopropylhexa-2,5-dienoic acid in the cytosol. trans-2-Methyl-5-isopropylhexa-2,5-dienal dehydrogenase, encoded by HMPREF9503_RS03635 or WP_002381968.1.

Primary amine metabolism
- H2O + N-Methyl-2-oxoglutaramate ⇌ 2-Oxoglutarate + methylammonium in the cytosol. N-Methyl-2-oxoglutaramate methylamidohydrolase, encoded by WP_002381092.1 or WP_002398651.1.

Chloroalkane and chloroalkene degradation
- Acetaldehyde + CO2 → H+ + 3-oxopropanoate in the cytosol. 3-oxopropanoate synthase (EC 4.1.1.-), encoded by WP_002355939.1.

Unassigned
- H+ + Oxaloacetate → CO2 + Pyruvate in the cytosol. Oxaloacetate Decarboxylase (EC 1.1.1.38, 1.1.1.40, 4.1.1.-, 4.1.1.3), encoded by HMPREF9503_RS14875 or HMPREF9503_RS14835 or HMPREF9503_RS14840 or HMPREF9503_RS14880 or (WP_002355778.1 or HMPREF9503_RS14040).
- ATP + D-glycerate → 3-Phospho-D-glycerate + ADP + H+ in the cytosol. ATP:(R)-Glycerate 3-Phosphotransferase Ec:2.7.1.31, encoded by HMPREF9503_RS13080 or WP_002356517.1.

Oxidative phosphorylation
- H2O + Diphosphate → H+ + 2 phosphate in the cytosol. Inorganic Diphosphatase (EC 3.6.1.1), encoded by WP_002360265.1 or HMPREF9503_RS10360.

Lipoate metabolism
- ATP + Lipoate ⇌ lipoyl-AMP(1-) + Diphosphate in the cytosol. RE1944 (EC 2.3.1.65), encoded by HMPREF9503_RS13485 or HMPREF9503_RS06925.

Taurine and hypotaurine metabolism
- H2O + Hypotaurine + NAD+ ⇌ H+ + NADH + Taurine in the cytosol. Hypotaurine:NAD+ Oxidoreductase, encoded by WP_002354732.1.
- L-arginine + Taurine ⇌ Ornithine + Taurocyamine in the cytosol. L-arginine:taurine amidinotransferase, encoded by HMPREF9503_RS14945.

CoA catabolism
- N-[(R)-pantothenoyl]-L-cysteinate + ATP ⇌ N-((R)-4-Phosphopantothenoyl)-L-cysteine + ADP + H+ in the cytosol. ATP:Pantothenate 4-Phosphotransferase (EC 2.7.1.33), encoded by HMPREF9503_RS08740.

Bile acid synthesis
- NAD+ + 5beta-cholestane-3alpha,7alpha,26-triol ⇌ H+ + NADH + 3alpha,7alpha-dihydroxy-5beta-cholestan-26-al in the cytosol. Alcohol Dehydrogenase Bile Acid Biosynthesis, encoded by WP_002381879.1 or WP_002381072.1 or HMPREF9503_RS14025 or HMPREF9503_RS10250.